KBase model GCF_001610975.1: Synthesis and degradation of ketone bodies
Organism: Sphingopyxis terrae subsp. terrae NBRC 15098
3 reactions and 5 genes.
The model file names no subsystems; reactions are grouped by the subsystem or pathway that their identifiers have in BiGG, VMH, KEGG or MetaCyc, so a group may be only a fragment of its pathway.

- NAD + (R)-3-Hydroxybutanoate <=> NADH + H+ + Acetoacetate in the cytosol. (R)-3-Hydroxybutanoate:NAD+ oxidoreductase (EC 1.1.1.30), encoded by AOA14_RS14475.
- Succinyl-CoA + Acetoacetate <=> Succinate + Acetoacetyl-CoA in the cytosol. succinyl-CoA:acetoacetate CoA-transferase (EC 2.8.3.5), encoded by AOA14_RS05240 or AOA14_RS05230.
- HMG-CoA <=> Acetyl-CoA + Acetoacetate in the cytosol. (S)-3-hydroxy-3-methylglutaryl-CoA acetoacetate-lyase (acetyl-CoA-forming) (EC 4.1.3.4), encoded by AOA14_RS14940 and AOA14_RS02285.